Methionine and cysteine metabolism in Streptococcus mutans 11A1
Subsystem of AGORA2 Streptococcus mutans 11A1, a genome-scale metabolic model of Streptococcus mutans 11A1, version 2.01. It holds 25 reactions and 32 genes.

1. O-Acetyl-L-homoserine acetate-lyase, EC 2.5.1.49
   O-Acetyl-L-homoserine + Reduced thioredoxin + thiosulfate(2-) <-> Acetate + H+ + L-homocysteine + Sulfite + Oxidized thioredoxin  (cytosol)
   Genes: WP_002274200.1 or SMU3_RS07415

2. cysteine synthase (Thiosulfate), EC 2.5.1.47
   O-Acetyl-L-serine + Reduced thioredoxin + thiosulfate(2-) <-> Acetate + L-cysteine + H+ + Sulfite + Oxidized thioredoxin  (cytosol)
   Genes: SMU3_RS06025

3. Cysteine Desulfhydrase, EC 4.4.1.1
   L-cysteine + H2O -> Hydrogen sulfide + Ammonium + Pyruvate  (cytosol)
   Genes: WP_032505897.1 or SMU3_RS09030

4. O-acetylhomoserine (thiol)-lyase, EC 2.5.1.49
   O-Acetyl-L-homoserine + Hydrogen sulfide -> Acetate + H+ + L-homocysteine  (cytosol)
   Genes: 857155.3.375.peg

5. Adenosylhomocysteinase, EC 3.3.1.1
   S-Adenosyl-L-homocysteine + H2O <-> Adenosine + L-homocysteine  (cytosol)
   Genes: I6L88_RS00675 [WP_002263473.1] or WP_002262521.1

6. Cystathionine Beta-Synthase, EC 4.2.1.22
   L-homocysteine + L-serine -> L-cystathionine + H2O  (cytosol)
   Genes: 857155.3.655_5.peg

7. cystathionine b-lyase, EC 4.4.1.8
   L-cystathionine + H2O -> L-homocysteine + Ammonium + Pyruvate  (cytosol)
   Genes: 857155.3.51_18.peg

8. homocysteine S-methyltransferase, EC 2.1.1.10
   S-Adenosyl-L-methionine + L-homocysteine -> S-Adenosyl-L-homocysteine + H+ + L-methionine  (cytosol)
   Genes: 857155.3.285.peg

9. Methyltransferase, EC 2.1.1.-
   5 Methyltetrahydropteroyltri L glutamate + S-Adenosyl-L-homocysteine + H+ <-> S-Adenosyl-L-methionine + Tetrahydropteroyltri L glutamate  (cytosol)
   Genes: WP_002267760.1 or SMU3_RS08980 or SMU3_RS04710 or WP_002266236.1

10. S-adenosyl-L-methionine:S-adenosyl-L-methionine 3-amino-3-carboxypropyltransferase
   3 S-Adenosyl-L-methionine <-> 3 5-Methylthioadenosine + 4 H+ + Nicotianamine  (cytosol)
   Genes: SMU3_RS06025

11. S-adenosylhomocysteine nucleosidase reversible, EC 3.2.2.9
   S-Adenosyl-L-homocysteine + H2O <-> Adenine + S-Ribosyl-L-homocysteine  (cytosol)
   Genes: SMU3_RS05270 and SMU3_RS05270

12. S-ribosylhomocysteine cleavage enzyme, EC 4.4.1.21
   S-Ribosyl-L-homocysteine -> 4,5-dihydroxy-2,3-pentanedione + L-homocysteine  (cytosol)
   Genes: SMU3_RS05930

13. Homocysteine Methyltransferase, EC 2.1.1.10
   L-homocysteine + S-Methyl-L-methionine -> H+ + 2 L-methionine  (cytosol)
   Genes: WP_002274175.1 or SMU3_RS07870

14. Methionine Adenosyltransferase, EC 2.5.1.6
   ATP + H2O + L-methionine -> S-Adenosyl-L-methionine + phosphate + Diphosphate  (cytosol)
   Genes: SMU3_RS04045

15. L-methionine-S-oxide reductase, reversible, EC 1.8.4.13, 1.8.4.14
   L-Methionine Sulfoxide + Reduced thioredoxin <-> H2O + L-methionine + Oxidized thioredoxin  (cytosol)
   Genes: SMU3_RS06360

16. 5 methyltetrahydropteroyltriglutamate homocysteine S methyltransferase, EC 2.1.1.14
   5 Methyltetrahydropteroyltri L glutamate + L-homocysteine -> L-methionine + Tetrahydropteroyltri L glutamate  (cytosol)
   Genes: 857155.3.935_18.peg

17. 3-sulfolactate bisulfite-lyase
   3-Sulfolactate <-> H+ + Pyruvate + Sulfite  (cytosol)
   Genes: SMU3_RS06445 or WP_002262786.1

18. O-succinylhomoserine lyase reversible, EC 4.2.99.9
   L-cysteine + O-Succinyl-L-homoserine <-> L-cystathionine + H+ + Succinate  (cytosol)
   Genes: WP_002265957.1 or SMU3_RS06915

19. cysteine synthase, EC 2.5.1.47
   O-Acetyl-L-serine + Hydrogen sulfide -> Acetate + L-cysteine + H+  (cytosol)
   Genes: 857155.3.655_5.peg

20. O-Acetyl-L-homoserine succinate-lyase (adding cysteine), EC 2.5.1.48
   O-Acetyl-L-homoserine + L-cysteine -> Acetate + L-cystathionine + H+  (cytosol)
   Genes: 857155.3.474.peg

21. O-succinylhomoserine lyase (H2S), irreversible, EC 4.2.99.9
   Hydrogen sulfide + O-Succinyl-L-homoserine -> H+ + L-homocysteine + Succinate  (cytosol)
   Genes: SMU3_RS07415

22. homoserine O-succinyltransferase, EC 2.3.1.46
   L-homoserine + Succinyl-CoA -> CoA + O-Succinyl-L-homoserine  (cytosol)
   Genes: 857155.3.42.peg

23. O-succinylhomoserine lyase (elimination)
   H2O + O-Succinyl-L-homoserine -> 2-Oxobutanoate + H+ + Ammonium + Succinate  (cytosol)
   Genes: WP_002265957.1 or SMU3_RS06915

24. 3-Mercaptolactate:NAD+ Oxidoreductase, EC 1.1.1.27
   3-Mercaptolactate + NAD+ <-> H+ + 3-mercaptopyruvate + NADH  (cytosol)
   Genes: SMU3_RS07135 or I6L88_RS03870 [WP_002262228.1]

25. Serine acetyltransferase (EC 2.3.1.30)
   Acetyl-CoA + L-serine -> O-Acetyl-L-serine + CoA  (cytosol)
   Genes: 857155.3.1181_1.peg or 857155.3.1530_3.peg

Genes: WP_002267760.1, SMU3_RS08980, SMU3_RS04710, WP_002266236.1, I6L88_RS00675, WP_002262521.1, SMU3_RS05270, 857155.3.375.peg, WP_002274200.1, SMU3_RS07415, SMU3_RS06025, WP_032505897.1, SMU3_RS09030, 857155.3.655_5.peg, 857155.3.51_18.peg, 857155.3.285.peg, WP_002274175.1, SMU3_RS07870, 857155.3.42.peg, SMU3_RS07135, I6L88_RS03870, SMU3_RS04045, 857155.3.474.peg, SMU3_RS06360, 857155.3.935_18.peg, SMU3_RS05930, 857155.3.1181_1.peg, 857155.3.1530_3.peg, WP_002265957.1, SMU3_RS06915, SMU3_RS06445, WP_002262786.1